# Sulfur relay system - Paracoccus sp. AK26
KEGG pathway paak04122
Organism: Paracoccus sp. AK26 (Prokaryotes > Bacteria > Alphaproteobacteria > Paracoccus)
Projected from a reference pathway through KEGG orthologs, so not all of it need apply to this organism.
Class: Genetic Information Processing > Folding, sorting and degradation

[Interactions and regulation (reference wiring, genes placed by orthology)]
  FIU66_08065 [iscS] activates sseA.
  FIU66_08065 [iscS] activates FIU66_13200 [tusA].
  moaD activates FIU66_11525 [MOCS2B].

[Genes]
  FIU66_08065: aminotransferase class V-fold PLP-dependent enzyme [K04487; EC 2.8.1.7]
  sseA (FIU66_12465): 3-mercaptopyruvate sulfurtransferase [K01011; EC 2.8.1.1, 2.8.1.2]
  FIU66_13200: sulfurtransferase TusA family protein [K04085; EC 2.8.1.-]
  mnmA (FIU66_07610): tRNA 2-thiouridine(34) synthase MnmA [K00566; EC 2.8.1.13]
  FIU66_11525: molybdenum cofactor biosynthesis protein MoaE [K03635; EC 2.8.1.12]
  moaA (FIU66_07895): GTP 3',8-cyclase MoaA [K03639; EC 4.1.99.22]
  moaD (FIU66_11530): molybdopterin converting factor subunit 1 [K03636]
  moaC (FIU66_06200): cyclic pyranopterin monophosphate synthase MoaC [K03637; EC 4.6.1.17]
  FIU66_02730: molybdopterin adenylyltransferase [K03831; EC 2.7.7.75]
  thiS (FIU66_14060): sulfur carrier protein ThiS [K03154]
